Citric Acid Cycle in Ralstonia pseudosolanacearum GMI1000
Subsystem of Draft network from ecol, a genome-scale metabolic model of Ralstonia pseudosolanacearum GMI1000. It holds 10 reactions and 13 genes.
The model file names no subsystems; reactions are grouped by the subsystem or pathway that their identifiers have in BiGG, VMH, KEGG or MetaCyc, so a group may be only a fragment of its pathway.

reaction | equation | compartment | EC | gene rule | PMID
succinyl-CoA synthetase (ADP-forming) | Succinate + ATP + CoA ⇌ ADP + Succinyl-CoA + Phosphate | cytoplasm | 6.2.1.5 | RSc0554 and RSc0555 | -
fumarase | Fumarate + H2O ⇌ L-Malate | cytoplasm | 4.2.1.2 | (no_ortholog) or (RSc1955) or (RSp1279) | -
Malate dehydrogenase (menaquinone 8 as acceptor) | Menaquinone 8 + L-Malate → Menaquinol 8 + Oxaloacetate | cytoplasm | 1.1.99.16 | RSp0814 | -
citrate synthase | H2O + Acetyl-CoA + Oxaloacetate → CoA + H+ + Citrate | cytoplasm | 2.3.3.1, 2.3.3.16, 2.3.3.3 | RSc1991 | -
aconitase (half-reaction A, Citrate hydro-lyase) | Citrate ⇌ H2O + cis-Aconitate | cytoplasm | 4.2.1.3 | (RSc2003) or (RSp0332) | -
aconitase (half-reaction B, Isocitrate hydro-lyase) | H2O + cis-Aconitate ⇌ Isocitrate | cytoplasm | 4.2.1.3 | (RSc2003) or (RSp0332) | -
isocitrate dehydrogenase (NADP) | Isocitrate + NADP+ ⇌ CO2 + 2-Oxoglutarate + NADPH | cytoplasm | 1.1.1.42 | RSc2490 | -
2-Oxogluterate dehydrogenase | CoA + NAD+ + 2-Oxoglutarate → NADH + CO2 + Succinyl-CoA | cytoplasm | 1.2.1.52, 1.2.4.2, 1.8.1.4 | RSc1270 and RSc1603 and RSc1269 | -
malate oxidase | O2 + L-Malate ⇌ Oxaloacetate + Hydrogen peroxide | cytoplasm | 1.1.3.3 | - | -
Malate dehydrogenase (ubiquinone 8 as acceptor) | L-Malate + Ubiquinone-8 → Ubiquinol-8 + Oxaloacetate | cytoplasm | 1.1.99.16 | RSp0814 | -

Genes: RSp0814, RSc2003, RSp0332, RSc1991, RSc1270, RSc1603, RSc1269, RSc0554, RSc0555, no_ortholog, RSc1955, RSp1279, RSc2490